EMBL GEMs Vibrio fischeri ES114: Purine and Pyrimidine Biosynthesis
Organism: Vibrio fischeri ES114
24 reactions and 25 genes.
The model file names no subsystems; reactions are grouped by the subsystem or pathway that their identifiers have in BiGG, VMH, KEGG or MetaCyc, so a group may be only a fragment of its pathway.

1. Phosphoribosylaminoimidazole carboxylase (mutase rxn) (AIRC3), EC 5.4.99.18
   5-amino-1-(5-phospho-D-ribosyl)imidazole-4-carboxylate ⇌ 5-phosphoribosyl-5-carboxyaminoimidazole  (cytosol)
   Genes: YP_205920.1

2. Aspartate carbamoyltransferase (ASPCT), EC 2.1.3.2
   L-Aspartate + Carbamoyl phosphate → N-Carbamoyl-L-aspartate + H+ + Phosphate  (cytosol)
   Genes: YP_203789.1 or (YP_203788.1 and YP_203789.1)

3. Dihydroorotase (DHORTS), EC 3.5.2.3
   (S)-Dihydroorotate + H2O ⇌ N-Carbamoyl-L-aspartate + H+  (cytosol)
   Genes: YP_204892.1 or YP_206370.1

4. CTP synthase (glutamine) (CTPS2), EC 6.3.4.2
   ATP + L-Glutamine + H2O + UTP → ADP + CTP + L-Glutamate + 2 H+ + Phosphate  (cytosol)
   Genes: YP_205459.1

5. Dihydoorotic acid dehydrogenase (quinone8) (DHORD2)
   (S)-Dihydroorotate + Ubiquinone-8 → Orotate + Ubiquinol-8  (cytosol)
   Genes: YP_204668.1

6. Orotate phosphoribosyltransferase (ORPT), EC 2.4.2.10
   Orotidine 5'-phosphate + Diphosphate ⇌ Orotate + 5-Phospho-alpha-D-ribose 1-diphosphate  (cytosol)
   Genes: YP_203495.3

7. Glutamine phosphoribosyldiphosphate amidotransferase (GLUPRT), EC 2.4.2.14
   L-Glutamine + H2O + 5-Phospho-alpha-D-ribose 1-diphosphate → L-Glutamate + Diphosphate + 5-Phospho-beta-D-ribosylamine  (cytosol)
   Genes: YP_205074.1

8. Phosphoribosylglycinamide synthase (PRAGSr), EC 6.3.4.13
   ATP + Glycine + 5-Phospho-beta-D-ribosylamine ⇌ ADP + N1-(5-Phospho-D-ribosyl)glycinamide + H+ + Phosphate  (cytosol)
   Genes: YP_205778.1

9. Phosphoribosylglycinamide formyltransferase (GARFT), EC 2.1.2.2
   10-Formyltetrahydrofolate + N1-(5-Phospho-D-ribosyl)glycinamide ⇌ N2-Formyl-N1-(5-phospho-D-ribosyl)glycinamide + H+ + 5,6,7,8-Tetrahydrofolate  (cytosol)
   Genes: YP_205312.1

10. Phosphoribosylformylglycinamidine synthase (PRFGS), EC 6.3.5.3
   ATP + N2-Formyl-N1-(5-phospho-D-ribosyl)glycinamide + L-Glutamine + H2O → ADP + 2-(Formamido)-N1-(5-phospho-D-ribosyl)acetamidine + L-Glutamate + H+ + Phosphate  (cytosol)
   Genes: YP_204035.1

11. Phosphoribosylaminoimidazole synthase (PRAIS), EC 6.3.3.1
   ATP + 2-(Formamido)-N1-(5-phospho-D-ribosyl)acetamidine → ADP + 5-amino-1-(5-phospho-D-ribosyl)imidazole + 2 H+ + Phosphate  (cytosol)
   Genes: YP_205311.1

12. Phosphoribosylaminoimidazole carboxylase (AIRC2), EC 6.3.4.18
   5-amino-1-(5-phospho-D-ribosyl)imidazole + ATP + Bicarbonate → 5-phosphoribosyl-5-carboxyaminoimidazole + ADP + H+ + Phosphate  (cytosol)
   Genes: YP_205921.1

13. Phosphoribosylaminoimidazolecarboxamide formyltransferase (AICART), EC 2.1.2.3
   10-Formyltetrahydrofolate + 5-Amino-1-(5-Phospho-D-ribosyl)imidazole-4-carboxamide ⇌ 5-Formamido-1-(5-phospho-D-ribosyl)imidazole-4-carboxamide + 5,6,7,8-Tetrahydrofolate  (cytosol)
   Genes: YP_205777.1

14. IMP cyclohydrolase (IMPC), EC 3.5.4.10
   H2O + IMP ⇌ 5-Formamido-1-(5-phospho-D-ribosyl)imidazole-4-carboxamide  (cytosol)
   Genes: YP_205777.1

15. GAR transformylase-T (GART), EC 2.1.2.-
   ATP + Formate + N1-(5-Phospho-D-ribosyl)glycinamide → ADP + N2-Formyl-N1-(5-phospho-D-ribosyl)glycinamide + H+ + Phosphate  (cytosol)
   Genes: YP_204870.1

16. Dihydroorotic acid (menaquinone-8) (DHORD5)
   (S)-Dihydroorotate + Menaquinone 8 → Menaquinol 8 + Orotate  (cytosol)
   Genes: YP_204668.1

17. Orotidine-5'-phosphate decarboxylase (OMPDC), EC 4.1.1.23
   H+ + Orotidine 5'-phosphate → CO2 + UMP  (cytosol)
   Genes: YP_205138.1

18. Phosphoribosylaminoimidazolesuccinocarboxamide synthase (PRASCSi), EC 6.3.2.6
   5-amino-1-(5-phospho-D-ribosyl)imidazole-4-carboxylate + L-Aspartate + ATP → (S)-2-[5-Amino-1-(5-phospho-D-ribosyl)imidazole-4-carboxamido]succinate + ADP + H+ + Phosphate  (cytosol)
   Genes: YP_204881.1

19. Adenylosuccinate lyase (ADSL2r), EC 4.3.2.2
   (S)-2-[5-Amino-1-(5-phospho-D-ribosyl)imidazole-4-carboxamido]succinate ⇌ 5-Amino-1-(5-Phospho-D-ribosyl)imidazole-4-carboxamide + Fumarate  (cytosol)
   Genes: YP_205169.1

20. Adenylsuccinate lyase (ADSL1r), EC 4.3.2.2
   N6-(1,2-Dicarboxyethyl)-AMP ⇌ AMP + Fumarate  (cytosol)
   Genes: YP_205169.1

21. Adenylosuccinate synthase (ADSS), EC 6.3.4.4
   L-Aspartate + GTP + IMP → N6-(1,2-Dicarboxyethyl)-AMP + GDP + 2 H+ + Phosphate  (cytosol)
   Genes: YP_204445.1 or YP_205701.1

22. GMP reductase (GMPR), EC 1.7.1.7
   GMP + 2 H+ + NADPH → IMP + NADP+ + Ammonium  (cytosol)
   Genes: YP_206653.1

23. IMP dehydrogenase (IMPD), EC 1.1.1.205
   H2O + IMP + NAD+ → H+ + NADH + Xanthosine 5'-phosphate  (cytosol)
   Genes: YP_204020.1 or YP_205896.1

24. GMP synthase (GMPS2), EC 6.3.5.2
   ATP + L-Glutamine + H2O + Xanthosine 5'-phosphate → AMP + L-Glutamate + GMP + 2 H+ + Diphosphate  (cytosol)
   Genes: YP_204021.1